Limonene and pinene degradation in Mus musculus
Subsystem of Mus musculus (cnapy-org/metabolic-pathway-maps), a genome-scale metabolic model of Mus musculus. It holds 6 reactions and 13 genes.

1. Cis-2-Methyl-5-isopropylhexa-2,5-dienoyl-CoA hydro-lyase (m) (C2M26DCOAHLm), EC 4.2.1.17
   C2m26dcoa m + H2O <-> 3h26dm5coa m  (mitochondria)
   Genes: (Hadha and Hadhb) or Auh

2. Trans-2-Methyl-5-isopropylhexa-2,5-dienoyl-CoA hydro-lyase (m) (T2M26DCOAHLm), EC 4.2.1.17
   H2O + T2m26dcoa m <-> 3h26dm5coa m  (mitochondria)
   Genes: Auh or (Hadha and Hadhb)

3. Cis-2-Methyl-5-isopropylhexa-2,5-dienoyl-CoA hydro-lyase (x) (C2M26DCOAHLx), EC 4.2.1.17
   C2m26dcoa m + H2O <-> 3h26dm5coa m  (peroxisome/glyoxysome)
   Genes: Ech1 or Ehhadh

4. Trans-2-Methyl-5-isopropylhexa-2,5-dienoyl-CoA hydro-lyase (x) (T2M26DCOAHLx), EC 4.2.1.17
   H2O + T2m26dcoa m <-> 3h26dm5coa m  (peroxisome/glyoxysome)
   Genes: Ech1 or Ehhadh

5. Perillyl aldehyde:NAD+ oxidoreductase (PYLALDOX), EC 1.2.1.3
   H2O + NAD+ + Pylald c -> 2 H+ + NADH + Peracd c  (cytosol)
   Genes: Aldh9a1 or Aldh3a2 or Aldh7a1 or Aldh1a2 or Aldh1a1 or Aldh1a2 or Aldh1a2

6. Perillyl aldehyde:NAD+ oxidoreductase (m) (PYLALDOXm), EC 1.2.1.3
   H2O + NAD+ + Pylald c -> 2 H+ + NADH + Peracd c  (mitochondria)
   Genes: Aldh4a1 or Aldh4a1 or Aldh2 or Aldh1b1